One subsystem of KBase model GCF_000376545.2, a genome-scale metabolic model of Tritonibacter mobilis F1926: 8 reactions and 7 genes.
The model file names no subsystems; reactions are grouped by the subsystem or pathway that their identifiers have in BiGG, VMH, KEGG or MetaCyc, so a group may be only a fragment of its pathway.

1. 5-methyltetrahydrofolate:NADP+ oxidoreductase, EC 1.5.1.20
   NADP + 5-Methyltetrahydrofolate <-> NADPH + H+ + 5-10-Methylenetetrahydrofolate  (cytosol)
   Genes: K529_RS07395 and metF [K529_RS15570]
   KEGG R01224

2. 5,10-methylenetetrahydrofolate:NADP+ oxidoreductase, EC 1.5.1.5
   NADP + 5-10-Methylenetetrahydrofolate <-> NADPH + 5-10-Methenyltetrahydrofolate  (cytosol)
   Genes: folD [K529_RS11245]
   KEGG R01220

3. 5,10-Methenyltetrahydrofolate 5-hydrolase(decyclizing), EC 3.5.4.9
   H2O + 5-10-Methenyltetrahydrofolate <-> H+ + 10-Formyltetrahydrofolate  (cytosol)
   Genes: K529_RS11255 or folD [K529_RS11245]
   KEGG R01655

4. Formate:tetrahydrofolate ligase (ADP-forming), EC 6.3.4.3
   ATP + Formate + Tetrahydrofolate <-> ADP + Phosphate + 10-Formyltetrahydrofolate  (cytosol)
   Genes: K529_RS11255
   KEGG R00943

5. 5-methyltetrahydrofolate:NAD+ oxidoreductase, EC 1.5.1.20
   NAD + 5-Methyltetrahydrofolate <-> NADH + H+ + 5-10-Methylenetetrahydrofolate  (cytosol)
   Genes: K529_RS07395 and metF [K529_RS15570]
   KEGG R07168

6. 5-Formyltetrahydrofolate cyclo-ligase (ADP-forming), EC 6.3.3.2
   ATP + 5-Formyltetrahydrofolate -> ADP + Phosphate + 5-10-Methenyltetrahydrofolate  (cytosol)
   Genes: K529_RS04585
   KEGG R02301

7. 5,6,7,8-Tetrahydrofolate:NADP+ oxidoreductase, EC 1.5.1.3
   NADP + Tetrahydrofolate <-> NADPH + H+ + Dihydrofolate  (cytosol)
   Genes: K529_RS12085 or K529_RS21300
   KEGG R00939

8. Dihydrofolate:NADP+ oxidoreductase, EC 1.5.1.3
   NADP + Dihydrofolate <-> NADPH + H+ + Folate  (cytosol)
   Genes: K529_RS12085 or K529_RS21300
   KEGG R02236

Genes: K529_RS07395, metF, folD, K529_RS11255, K529_RS04585, K529_RS12085, K529_RS21300

Subsystem: One carbon pool by folate